Reactions with no subsystem in an organism or community that the file does not name (part 15 of 115)
Subsystem of modelKMX_Insulin (edkerk/pcSecYeastSpecies), a genome-scale metabolic model of an organism or community that the file does not name. It holds 17127 reactions and 738 genes.

2532. Oleoyl-[acyl-carrier-protein] hydrolase (r_0195)
   H2O + oleoyl-[acp] -> H+ + ACP1 + oleate  (cytoplasm)
   Genes: KLMA_40526

2533. H2O[c]+octadecanoyl-[acp][c]=>ACP1[c]+stearate[c] (r_0270)
   H2O + octadecanoyl-[acp] -> H+ + ACP1 + stearate  (cytoplasm)
   Genes: KLMA_40526

2534. carboxyacetyl-ACP[c]+hexadecanoyl-[acp][c]=>3-oxostearoyl-[acp][c]+ACP1[c]+carbon dioxide[c] (r_0260_2)
   carboxyacetyl-ACP + hexadecanoyl-[acp] -> CO2 + ACP1 + 3-oxostearoyl-[acp]  (cytoplasm)
   Genes: KLMA_70219

2535. (S)-3-Hydroxybutanoyl-CoA:NAD+ oxidoreductase (r_0183_1_rvs)
   H+ + NADH + acetoacetyl-CoA -> NAD + (S)-3-hydroxybutanoyl-CoA  (cytoplasm)
   Genes: KLMA_70426

2536. (S)-3-Hydroxybutanoyl-CoA:NAD+ oxidoreductase (r_0183_1_fwd)
   NAD + (S)-3-hydroxybutanoyl-CoA -> H+ + NADH + acetoacetyl-CoA  (cytoplasm)
   Genes: KLMA_70426

2537. (S)-3-Hydroxybutanoyl-CoA:NAD+ oxidoreductase (r_0183_2_rvs)
   H+ + NADH + acetoacetyl-CoA -> NAD + (S)-3-hydroxybutanoyl-CoA  (cytoplasm)
   Genes: KLMA_30357

2538. (S)-3-Hydroxybutanoyl-CoA:NAD+ oxidoreductase (r_0183_2_fwd)
   NAD + (S)-3-hydroxybutanoyl-CoA -> H+ + NADH + acetoacetyl-CoA  (cytoplasm)
   Genes: KLMA_30357

2539. (S)-3-Hydroxybutanoyl-CoA hydro-lyase (r_0184_fwd)
   (S)-3-hydroxybutanoyl-CoA -> H2O + crotonoyl-CoA  (cytoplasm)
   Genes: KLMA_70426

2540. (S)-3-Hydroxybutanoyl-CoA hydro-lyase (r_0184_rvs)
   H2O + crotonoyl-CoA -> (S)-3-hydroxybutanoyl-CoA  (cytoplasm)
   Genes: KLMA_70426

2541. crotonoyl-CoA[c]+H2O[c]<=>3-hydroxybutanoyl-CoA[c] (r_1162_fwd)
   H2O + crotonoyl-CoA -> 3-hydroxybutanoyl-CoA  (cytoplasm)
   Genes: KLMA_70426

2542. crotonoyl-CoA[c]+H2O[c]<=>3-hydroxybutanoyl-CoA[c] (r_1162_rvs)
   3-hydroxybutanoyl-CoA -> H2O + crotonoyl-CoA  (cytoplasm)
   Genes: KLMA_70426

2543. Palmitoyl-CoA:oxygen 2-oxidoreductase (r_0180_2)
   H+ + FAD + palmitoyl-CoA -> FADH2 + hexadec-2-enoyl-CoA  (cytoplasm)
   Genes: KLMA_20263

2544. Palmitate:CoA ligase (AMP-forming) (r_0181_2)
   ATP + CoA + palmitate -> AMP + diphosphate + palmitoyl-CoA  (cytoplasm)
   Genes: KLMA_70312

2545. Palmitaldehyde:NAD+ oxidoreductase (r_0182_rvs)
   2 H+ + NADH + palmitate -> H2O + NAD + hexadecanal  (cytoplasm)
   Genes: KLMA_30107

2546. Palmitaldehyde:NAD+ oxidoreductase (r_0182_fwd)
   H2O + NAD + hexadecanal -> 2 H+ + NADH + palmitate  (cytoplasm)
   Genes: KLMA_30107

2547. Hexadecanoyl-[acyl-carrier protein]:malonyl-CoA C-acyltransferase(decarboxylating, oxoacyl- and enoyl-reducing) (r_0256_1_fwd)
   NAD + hexadecanoyl-[acp] -> H+ + NADH + trans-hexadec-2-enoyl-[acp]  (cytoplasm)
   Genes: KLMA_40526

2548. Hexadecanoyl-[acyl-carrier protein]:malonyl-CoA C-acyltransferase(decarboxylating, oxoacyl- and enoyl-reducing) (r_0256_2_rvs)
   H+ + NADH + trans-hexadec-2-enoyl-[acp] -> NAD + hexadecanoyl-[acp]  (cytoplasm)
   Genes: KLMA_70219

2549. Hexadecanoyl-[acyl-carrier protein]:malonyl-CoA C-acyltransferase(decarboxylating, oxoacyl- and enoyl-reducing) (r_0256_2_fwd)
   NAD + hexadecanoyl-[acp] -> H+ + NADH + trans-hexadec-2-enoyl-[acp]  (cytoplasm)
   Genes: KLMA_70219

2550. Hexadecanoyl-[acyl-carrier protein:malonyl-CoA C-acyltransferase(decarboxylating, oxoacyl- and enoyl-reducing and thioester-hydrolysing) (r_0258_rvs)
   H+ + NADPH + trans-hexadec-2-enoyl-[acp] -> NADP(+) + hexadecanoyl-[acp]  (cytoplasm)
   Genes: KLMA_60271

2551. H+[c]+hexadecanoyl-[acp][c]+NADH[c]+oxygen[c]=>2 H2O[c]+hexadecenoyl-[acp][c]+NAD[c] (r_0267)
   H+ + NADH + oxygen + hexadecanoyl-[acp] -> 2 H2O + NAD + hexadecenoyl-[acp]  (cytoplasm)

2552. H2O[c]+hexadecenoyl-[acp][c]=>ACP1[c]+palmitoleate[c] (r_0268)
   H2O + hexadecenoyl-[acp] -> H+ + ACP1 + palmitoleate  (cytoplasm)
   Genes: KLMA_40526

2553. decanoyl-[acp][c]+H2O[c]=>ACP1[c]+decanoate[c] (r_0265)
   H2O + decanoyl-[acp] -> H+ + ACP1 + decanoate  (cytoplasm)
   Genes: KLMA_40090

2554. 1-Phosphatidyl-1D-myo-inositol 3-phosphate 3-phosphohydrolase (r_0150_2)
   H2O + 1-phosphatidyl-1D-myo-inositol 3-phosphate -> phosphate + 1-phosphatidyl-1D-myo-inositol  (cytoplasm)
   Genes: KLMA_70102

2555. ATP:1-phosphatidyl-1D-myo-inositol-3-phosphate 5-phosphotransferase (r_0158_fwd)
   ATP + 1-phosphatidyl-1D-myo-inositol 3-phosphate -> H+ + ADP + 1-phosphatidyl-1D-myo-inositol 3,5-bisphosphate  (cytoplasm)
   Genes: KLMA_20473

2556. ATP:1-phosphatidyl-1D-myo-inositol-3-phosphate 5-phosphotransferase (r_0158_rvs)
   H+ + ADP + 1-phosphatidyl-1D-myo-inositol 3,5-bisphosphate -> ATP + 1-phosphatidyl-1D-myo-inositol 3-phosphate  (cytoplasm)
   Genes: KLMA_20473

2557. L-Histidinol-phosphate phosphohydrolase (r_0767)
   H2O + L-histidinol phosphate -> phosphate + L-histidinol  (cytoplasm)
   Genes: KLMA_10436

2558. L-Histidinol:NAD+ oxidoreductase (r_0766_fwd)
   NAD + L-histidinol -> 2 H+ + NADH + L-histidinal  (cytoplasm)
   Genes: KLMA_10065

2559. L-histidinal:NAD+ oxidoreductase (r_0764)
   H2O + NAD + L-histidinal -> H+ + NADH + L-histidine  (cytoplasm)
   Genes: KLMA_10065

2560. L-Histidinol:NAD+ oxidoreductase (r_0766_rvs)
   2 H+ + NADH + L-histidinal -> NAD + L-histidinol  (cytoplasm)
   Genes: KLMA_10065

2561. L-ornithine carboxy-lyase (putrescine-forming) (r_0741)
   2 H+ + L-ornithine -> CO2 + putrescine  (cytoplasm)
   Genes: KLMA_40528

2562. L-cysteinylglycine dipeptidase (r_0859_2)
   H2O + L-cysteinylglycine -> L-glycine + L-cysteine  (cytoplasm)
   Genes: KLMA_50349

2563. L-cystathionine L-homocysteine-lyase (deaminating; pyruvate-forming) (r_0654)
   H2O + L-cystathionine -> pyruvate + ammonium + L-homocysteine  (cytoplasm)
   Genes: KLMA_30325

2564. D-fructose-1,6-bisphosphate D-glyceraldehyde-3-phosphate-lyase (glycerone-phosphate-forming) (r_0165_rvs)
   D-fructose 1,6-bisphosphate -> 4 H+ + D-glyceraldehyde 3-phosphate + dihydroxyacetone phosphate  (cytoplasm)
   Genes: KLMA_40388

2565. sn-Glycerol-3-phosphate:NAD+ 2-oxidoreductase (r_0355)
   H+ + NADH + dihydroxyacetone phosphate -> NAD + glycerol 3-phosphate  (cytoplasm)
   Genes: KLMA_10179

2566. sn-Glycerol-3-phosphate:(acceptor) 2-oxidoreductase (r_0356)
   dihydroxyacetone phosphate + FADH2 -> H+ + FAD + glycerol 3-phosphate  (cytoplasm)
   Genes: KLMA_30722

2567. Glycerone phosphate phosphohydrolase (r_1180_1)
   H2O + dihydroxyacetone phosphate -> phosphate + glycerone  (cytoplasm)
   Genes: KLMA_40003

2568. glycerol:NAD+ 2-oxidoreductase (r_0344_1_rvs)
   H+ + NADH + glycerone -> NAD + glycerol  (cytoplasm)
   Genes: KLMA_20619

2569. glycerol:NAD+ 2-oxidoreductase (r_0344_2_fwd)
   NAD + glycerol -> H+ + NADH + glycerone  (cytoplasm)
   Genes: KLMA_30016

2570. glycerol:NAD+ 2-oxidoreductase (r_0344_2_rvs)
   H+ + NADH + glycerone -> NAD + glycerol  (cytoplasm)
   Genes: KLMA_30016

2571. Glycerone phosphate phosphohydrolase (r_1180_2)
   H2O + dihydroxyacetone phosphate -> phosphate + glycerone  (cytoplasm)
   Genes: KLMA_80301

2572. Glycerone phosphate phosphohydrolase (r_1180_3)
   H2O + dihydroxyacetone phosphate -> phosphate + glycerone  (cytoplasm)
   Genes: KLMA_70377

2573. Glycerol:NADP+ oxidoreductase (r_0345_1)
   H+ + NADPH + D-glyceraldehyde -> NADP(+) + glycerol  (cytoplasm)
   Genes: KLMA_40102

2574. Glycerol:NADP+ oxidoreductase (r_0345_2)
   H+ + NADPH + D-glyceraldehyde -> NADP(+) + glycerol  (cytoplasm)
   Genes: KLMA_40220

2575. Glycerol:NADP+ oxidoreductase (r_0345_3)
   H+ + NADPH + D-glyceraldehyde -> NADP(+) + glycerol  (cytoplasm)
   Genes: KLMA_80306

2576. Glycerol:NADP+ oxidoreductase (r_0345_4)
   H+ + NADPH + D-glyceraldehyde -> NADP(+) + glycerol  (cytoplasm)
   Genes: KLMA_20158

2577. Glycerol:NADP+ oxidoreductase (r_0345_5)
   H+ + NADPH + D-glyceraldehyde -> NADP(+) + glycerol  (cytoplasm)
   Genes: KLMA_80339

2578. Glycerol:NADP+ oxidoreductase (r_0345_6)
   H+ + NADPH + D-glyceraldehyde -> NADP(+) + glycerol  (cytoplasm)
   Genes: KLMA_60425

2579. D-fructose 1-phosphate[c]+H2O[c]=>D-fructose[c]+phosphate[c] (r_1169)
   H2O + D-fructose 1-phosphate -> 2 H+ + phosphate + D-fructose  (cytoplasm)
   Genes: KLMA_30398

2580. ATP:D-fructose 6-phosphotransferase (r_0081)
   ATP + D-fructose -> H+ + ADP + beta-D-fructose 6-phosphate  (cytoplasm)
   Genes: KLMA_60412

2581. D-mannose-6-phosphate aldose-ketose-isomerase (r_0086_rvs)
   2 H+ + beta-D-fructose 6-phosphate -> D-mannose 6-phosphate  (cytoplasm)
   Genes: KLMA_50384

2582. D-Mannose 6-phosphate 1,6-phosphomutase (r_0085_fwd)
   D-mannose 6-phosphate -> D-mannose 1-phosphate  (cytoplasm)
   Genes: KLMA_70034

2583. GTP:alpha-D-mannose-1-phosphate guanylyltransferase (r_0083)
   D-mannose 1-phosphate + GTP -> 2 H+ + diphosphate + GDP-alpha-D-mannose  (cytoplasm)
   Genes: KLMA_70082

2584. D-Mannose 6-phosphate 1,6-phosphomutase (r_0085_rvs)
   D-mannose 1-phosphate -> D-mannose 6-phosphate  (cytoplasm)
   Genes: KLMA_70034

2585. D-mannose-6-phosphate aldose-ketose-isomerase (r_0086_fwd)
   D-mannose 6-phosphate -> 2 H+ + beta-D-fructose 6-phosphate  (cytoplasm)
   Genes: KLMA_50384

2586. ATP:D-fructose-6-phosphate 2-phosphotransferase (r_0089_1)
   ATP + beta-D-fructose 6-phosphate -> H+ + ADP + beta-D-fructose 2,6-bisphosphate  (cytoplasm)
   Genes: KLMA_50193

2587. D-Fructose-2,6-bisphosphate 2-phosphohydrolase (r_0088_1)
   H2O + beta-D-fructose 2,6-bisphosphate -> phosphate + beta-D-fructose 6-phosphate  (cytoplasm)
   Genes: KLMA_50258

2588. ATP:D-fructose-6-phosphate 2-phosphotransferase (r_0089_2)
   ATP + beta-D-fructose 6-phosphate -> H+ + ADP + beta-D-fructose 2,6-bisphosphate  (cytoplasm)
   Genes: KLMA_80153

2589. D-Fructose-2,6-bisphosphate 2-phosphohydrolase (r_0088_2)
   H2O + beta-D-fructose 2,6-bisphosphate -> phosphate + beta-D-fructose 6-phosphate  (cytoplasm)
   Genes: KLMA_50193

2590. ATP:D-fructose-6-phosphate 2-phosphotransferase (r_0089_3)
   ATP + beta-D-fructose 6-phosphate -> H+ + ADP + beta-D-fructose 2,6-bisphosphate  (cytoplasm)
   Genes: KLMA_70159

2591. beta-D-fructose-2,6-bisphosphate 2-phosphohydrolase (r_1157_1)
   H2O + beta-D-fructose 2,6-bisphosphate -> phosphate + D-fructose 6-phosphate  (cytoplasm)
   Genes: KLMA_50258

2592. beta-D-fructose-2,6-bisphosphate 2-phosphohydrolase (r_1157_2)
   H2O + beta-D-fructose 2,6-bisphosphate -> phosphate + D-fructose 6-phosphate  (cytoplasm)
   Genes: KLMA_50193

2593. Fructose 6-phosphate conversions (beta-D-Fructose6-phosphate=>Fructose6-phosphate) (r_1115)
   beta-D-fructose 6-phosphate -> D-fructose 6-phosphate  (cytoplasm)

2594. D-Glucitol:NAD+ 2-oxidoreductase (r_0082_rvs)
   H+ + NADH + D-fructose -> NAD + D-glucitol  (cytoplasm)
   Genes: KLMA_70044

2595. D-Glucitol:NAD+ 2-oxidoreductase (r_0082_fwd)
   NAD + D-glucitol -> H+ + NADH + D-fructose  (cytoplasm)
   Genes: KLMA_70044

2596. D-Mannitol:NAD+ 2-oxidoreductase (r_0091_rvs)
   H+ + NADH + D-fructose -> NAD + D-mannitol  (cytoplasm)
   Genes: KLMA_70044

2597. D-Mannitol:NAD+ 2-oxidoreductase (r_0091_fwd)
   NAD + D-mannitol -> H+ + NADH + D-fructose  (cytoplasm)
   Genes: KLMA_70044

2598. ATP:D-fructose 6-phosphotransferase (r_1154)
   ATP + D-fructose -> H+ + ADP + D-fructose 6-phosphate  (cytoplasm)
   Genes: KLMA_60412

2599. Triacylglycerol acylhydrolase (r_0349_3)
   H2O + triglyceride -> 1,2-diacyl-sn-glycerol + fatty acid  (cytoplasm)
   Genes: KLMA_60415

2600. Triacylglycerol acylhydrolase (r_0349_4)
   H2O + triglyceride -> 1,2-diacyl-sn-glycerol + fatty acid  (cytoplasm)
   Genes: KLMA_60426

2601. Triacylglycerol acylhydrolase (r_0349_5)
   H2O + triglyceride -> 1,2-diacyl-sn-glycerol + fatty acid  (cytoplasm)
   Genes: KLMA_10741

2602. Triacylglycerol acylhydrolase (r_0349_6)
   H2O + triglyceride -> 1,2-diacyl-sn-glycerol + fatty acid  (cytoplasm)
   Genes: KLMA_10124

2603. Triacylglycerol acylhydrolase (r_0349_7)
   H2O + triglyceride -> 1,2-diacyl-sn-glycerol + fatty acid  (cytoplasm)
   Genes: KLMA_10508

2604. Triacylglycerol acylhydrolase (r_0349_8)
   H2O + triglyceride -> 1,2-diacyl-sn-glycerol + fatty acid  (cytoplasm)
   Genes: KLMA_10402

2605. 1-Acyl-sn-glycero-3-phosphocholine acylhydrolase (r_0377_1)
   H2O + 1-acylglycerophosphocholine -> fatty acid + sn-glycero-3-phosphocholine  (cytoplasm)
   Genes: KLMA_50177

2606. 1-Acyl-sn-glycero-3-phosphocholine acylhydrolase (r_0377_2)
   H2O + 1-acylglycerophosphocholine -> fatty acid + sn-glycero-3-phosphocholine  (cytoplasm)
   Genes: KLMA_10260

2607. 1-Acyl-sn-glycero-3-phosphocholine acylhydrolase (r_0377_3)
   H2O + 1-acylglycerophosphocholine -> fatty acid + sn-glycero-3-phosphocholine  (cytoplasm)
   Genes: KLMA_30152

2608. Dodecanoyl-[acyl-carrier protein]:malonyl-CoA C-acyltransferase(decarboxylating, oxoacyl- and enoyl-reducing) (r_0225_1_fwd)
   NAD + dodecanoyl-[acp] -> H+ + NADH + trans-dodec-2-enoyl-[acp]  (cytoplasm)
   Genes: KLMA_40526

2609. Dodecanoyl-[acyl-carrier protein]:malonyl-CoA C-acyltransferase(decarboxylating, oxoacyl- and enoyl-reducing) (r_0225_2_rvs)
   H+ + NADH + trans-dodec-2-enoyl-[acp] -> NAD + dodecanoyl-[acp]  (cytoplasm)
   Genes: KLMA_70219

2610. Dodecanoyl-[acyl-carrier protein]:malonyl-CoA C-acyltransferase(decarboxylating, oxoacyl- and enoyl-reducing) (r_0225_2_fwd)
   NAD + dodecanoyl-[acp] -> H+ + NADH + trans-dodec-2-enoyl-[acp]  (cytoplasm)
   Genes: KLMA_70219

2611. Dodecanoyl-[acyl-carrier protein]: malonyl-CoA C-acyltransferase(decarboxylating, oxoacyl- and enoyl-reducing and thioester-hydrolysing) (r_0227_rvs)
   H+ + NADPH + trans-dodec-2-enoyl-[acp] -> NADP(+) + dodecanoyl-[acp]  (cytoplasm)
   Genes: KLMA_60271

2612. (3R)-3-Hydroxybutanoyl-[acyl-carrier-protein] hydro-lyase (r_0250_1_rvs)
   H2O + trans-dodec-2-enoyl-[acp] -> (R)-3-hydroxydodecanoyl-[acp]  (cytoplasm)
   Genes: KLMA_40526

2613. (3R)-3-Hydroxybutanoyl-[acyl-carrier-protein] hydro-lyase (r_0250_1_fwd)
   (R)-3-hydroxydodecanoyl-[acp] -> H2O + trans-dodec-2-enoyl-[acp]  (cytoplasm)
   Genes: KLMA_40526

2614. (3R)-3-Hydroxybutanoyl-[acyl-carrier-protein] hydro-lyase (r_0250_2_rvs)
   H2O + trans-dodec-2-enoyl-[acp] -> (R)-3-hydroxydodecanoyl-[acp]  (cytoplasm)
   Genes: KLMA_70219

2615. (3R)-3-Hydroxybutanoyl-[acyl-carrier-protein] hydro-lyase (r_0250_2_fwd)
   (R)-3-hydroxydodecanoyl-[acp] -> H2O + trans-dodec-2-enoyl-[acp]  (cytoplasm)
   Genes: KLMA_70219

2616. Thymidylate 5'-phosphohydrolase (r_0549_1)
   H2O + dTMP -> 2 H+ + phosphate + thymidine  (cytoplasm)
   Genes: KLMA_30643

2617. Thymidylate 5'-phosphohydrolase (r_0549_2)
   H2O + dTMP -> 2 H+ + phosphate + thymidine  (cytoplasm)
   Genes: KLMA_30679

2618. ATP:dTMP phosphotransferase (r_0568)
   ATP + dTMP -> 2 H+ + ADP + dTDP  (cytoplasm)
   Genes: KLMA_50226

2619. dTDP phosphohydrolase (r_0565)
   H+ + H2O + dTDP -> phosphate + dTMP  (cytoplasm)
   Genes: KLMA_50381

2620. ATP:dTDP phosphotransferase (r_0566)
   H+ + ATP + dTDP -> ADP + dTTP  (cytoplasm)
   Genes: KLMA_10663

2621. dTTP nucleotidohydrolase (r_0569)
   H2O + dTTP -> 2 H+ + phosphate + dTDP  (cytoplasm)
   Genes: KLMA_50381

2622. dTTP:cytidine 5'-phosphotransferase (r_0570_1)
   cytidine + dTTP -> 2 H+ + CMP + dTDP  (cytoplasm)
   Genes: KLMA_50229

2623. dTTP:cytidine 5'-phosphotransferase (r_0570_2)
   cytidine + dTTP -> 2 H+ + CMP + dTDP  (cytoplasm)
   Genes: KLMA_60464

2624. dTTP:uridine 5'-phosphotransferase (r_0571_1)
   uridine + dTTP -> 2 H+ + UMP + dTDP  (cytoplasm)
   Genes: KLMA_50229

2625. dTTP:uridine 5'-phosphotransferase (r_0571_2)
   uridine + dTTP -> 2 H+ + UMP + dTDP  (cytoplasm)
   Genes: KLMA_60464

2626. NAD[c]+xylitol[c]<=>D-xylose[c]+H+[c]+NADH[c] (r_1190_rvs)
   H+ + NADH + D-xylose -> NAD + xylitol  (cytoplasm)
   Genes: KLMA_10683

2627. Xylitol:NAD+ 2-oxidoreductase (D-xylulose-forming) (r_0074_fwd)
   NAD + xylitol -> H+ + NADH + D-xylulose  (cytoplasm)
   Genes: KLMA_70044

2628. ATP:D-xylulose 5-phosphotransferase (r_0073)
   ATP + D-xylulose -> H+ + ADP + D-xylulose 5-phosphate  (cytoplasm)
   Genes: KLMA_80066

2629. Xylitol:NAD+ 2-oxidoreductase (D-xylulose-forming) (r_0074_rvs)
   H+ + NADH + D-xylulose -> NAD + xylitol  (cytoplasm)
   Genes: KLMA_70044

2630. xylitol:NAD oxidoreductase (r_0078_fwd)
   NAD + xylitol -> H+ + NADH + L-xylulose  (cytoplasm)
   Genes: KLMA_70044

2631. L-arabinitol:NAD+ 4-oxidoreductase (L-xylulose-forming) (r_0077_rvs)
   H+ + NADH + L-xylulose -> NAD + L-arabinitol  (cytoplasm)
   Genes: KLMA_70044

2632. L-arabinitol:NAD+ 4-oxidoreductase (L-xylulose-forming) (r_0077_fwd)
   NAD + L-arabinitol -> H+ + NADH + L-xylulose  (cytoplasm)
   Genes: KLMA_70044

2633. xylitol:NAD oxidoreductase (r_0078_rvs)
   H+ + NADH + L-xylulose -> NAD + xylitol  (cytoplasm)
   Genes: KLMA_70044

2634. NAD[c]+xylitol[c]<=>D-xylose[c]+H+[c]+NADH[c] (r_1190_fwd)
   NAD + xylitol -> H+ + NADH + D-xylose  (cytoplasm)
   Genes: KLMA_10683

2635. L-2-Aminoadipate-6-semialdehyde:NAD(P)+ 6-oxidoreductase (r_0723_rvs)
   AMP + alpha-aminoadipoyl-S-acyl enzyme -> L-2-aminoadipate adenylate + holo-Lys2  (cytoplasm)
   Genes: KLMA_80299

2636. homocitrate[c]<=>homoisocitrate[c] (r_1182_rvs)
   homoisocitrate -> homocitrate  (cytoplasm)
   Genes: KLMA_30527

2637. ATP:thiamine-diphosphate phosphotransferase (r_0925_1)
   TDP + ATP -> 2 H+ + ADP + TTP  (cytoplasm)
   Genes: KLMA_40487

2638. ATP:thiamine-diphosphate phosphotransferase (r_0925_2)
   TDP + ATP -> 2 H+ + ADP + TTP  (cytoplasm)
   Genes: KLMA_20566

2639. 2-phospho-D-glycerate hydro-lyase (phosphoenolpyruvate-forming) (r_0006_rvs)
   phosphoenolpyruvate + H2O -> 2-phospho-D-glyceric acid  (cytoplasm)
   Genes: KLMA_10462

2640. 2-phospho-D-glycerate hydro-lyase (phosphoenolpyruvate-forming) (r_0006_fwd)
   2-phospho-D-glyceric acid -> phosphoenolpyruvate + H2O  (cytoplasm)
   Genes: KLMA_10462

2641. GTP:pyruvate 2-O-phosphotransferase (r_0457)
   2 H+ + phosphoenolpyruvate + GDP -> pyruvate + GTP  (cytoplasm)
   Genes: KLMA_60219

2642. Phosphoenolpyruvate:D-erythrose-4-phosphate C-(1-carboxyvinyl)transferase (phosphate hydrolysing, 2-carboxy-2-oxoethyl-forming) (r_0824_2)
   phosphoenolpyruvate + H2O + D-erythrose 4-phosphate -> phosphate + 7-phospho-2-dehydro-3-deoxy-D-arabino-heptonic acid  (cytoplasm)
   Genes: KLMA_20414

2643. Phosphoenolpyruvate:3-phosphoshikimate 5-O-(1-carboxyvinyl)-transferase (r_0830)
   phosphoenolpyruvate + 3-phosphoshikimic acid -> phosphate + 5-O-(1-carboxyvinyl)-3-phosphoshikimic acid  (cytoplasm)
   Genes: KLMA_40161

2644. 5-O-(1-Carboxyvinyl)-3-phosphoshikimate phosphate-lyase (chorismate-forming) (r_0820)
   5-O-(1-carboxyvinyl)-3-phosphoshikimic acid -> phosphate + chorismate  (cytoplasm)
   Genes: KLMA_80099

2645. chorismate pyruvate-lyase (amino-accepting; anthranilate-forming) (r_0816)
   ammonium + chorismate -> H+ + pyruvate + H2O + anthranilate  (cytoplasm)
   Genes: KLMA_80344 and KLMA_30029

2646. Chorismate pyruvatemutase (r_0821)
   chorismate -> prephenate  (cytoplasm)
   Genes: KLMA_80332

2647. 2-Phospho-D-glycerate 2,3-phosphomutase (r_0024_1_fwd)
   2-phospho-D-glyceric acid -> 3-phosphoglycerate  (cytoplasm)
   Genes: KLMA_40124

2648. ATP:3-phospho-D-glycerate 1-phosphotransferase (r_0023_fwd)
   ATP + 3-phosphoglycerate -> ADP + 1,3-bisphospho-D-glycerate  (cytoplasm)
   Genes: KLMA_10540

2649. ATP:3-phospho-D-glycerate 1-phosphotransferase (r_0023_rvs)
   ADP + 1,3-bisphospho-D-glycerate -> ATP + 3-phosphoglycerate  (cytoplasm)
   Genes: KLMA_10540

2650. 2-Phospho-D-glycerate 2,3-phosphomutase (r_0024_1_rvs)
   3-phosphoglycerate -> 2-phospho-D-glyceric acid  (cytoplasm)
   Genes: KLMA_40124

2651. 2-Phospho-D-glycerate 2,3-phosphomutase (r_0024_2_fwd)
   2-phospho-D-glyceric acid -> 3-phosphoglycerate  (cytoplasm)
   Genes: KLMA_20098

2652. 2-Phospho-D-glycerate 2,3-phosphomutase (r_0024_2_rvs)
   3-phosphoglycerate -> 2-phospho-D-glyceric acid  (cytoplasm)
   Genes: KLMA_20098

2653. 2-Phospho-D-glycerate 2,3-phosphomutase (r_0024_3_fwd)
   2-phospho-D-glyceric acid -> 3-phosphoglycerate  (cytoplasm)
   Genes: KLMA_10182

2654. 2-Phospho-D-glycerate 2,3-phosphomutase (r_0024_3_rvs)
   3-phosphoglycerate -> 2-phospho-D-glyceric acid  (cytoplasm)
   Genes: KLMA_10182

2655. 2-Phospho-D-glycerate 2,3-phosphomutase (r_0024_4_fwd)
   2-phospho-D-glyceric acid -> 3-phosphoglycerate  (cytoplasm)
   Genes: KLMA_10305

2656. 2-Phospho-D-glycerate 2,3-phosphomutase (r_0024_4_rvs)
   3-phosphoglycerate -> 2-phospho-D-glyceric acid  (cytoplasm)
   Genes: KLMA_10305

2657. 3-Phospho-D-glycerate:NAD+ 2-oxidoreductase (r_0626)
   NAD + 3-phosphoglycerate -> H+ + NADH + 3-phospho-hydroxypyruvate  (cytoplasm)
   Genes: KLMA_30477

2658. O-phospho-L-serine phosphohydrolase (r_0613)
   H2O + 3-phospho-serine -> phosphate + L-serine  (cytoplasm)
   Genes: KLMA_60078

2659. Succinate-semialdehyde:NAD+ oxidoreductase (r_0599_1)
   H2O + NAD + succinic semialdehyde -> 2 H+ + NADH + succinate  (cytoplasm)
   Genes: KLMA_30136

2660. Succinate-semialdehyde:NAD+ oxidoreductase (r_0599_2)
   H2O + NAD + succinic semialdehyde -> 2 H+ + NADH + succinate  (cytoplasm)
   Genes: KLMA_60125

2661. (1S,2R)-1-C-(indol-3-yl)glycerol 3-phosphate D-glyceraldehyde-3-phosphate-lyase (r_0825)
   1-C-(indol-3-yl)glycerol 3-phosphate -> D-glyceraldehyde 3-phosphate + indole  (cytoplasm)
   Genes: KLMA_20046

2662. N-(5-Phospho-beta-D-ribosyl)anthranilate ketol-isomerase (r_0832_1_rvs)
   1-(2-carboxyphenylamino)-1-deoxy-D-ribulose 5-phosphate -> N-(5-phospho-beta-D-ribosyl)anthranilate  (cytoplasm)
   Genes: KLMA_60130

2663. N-(5-Phospho-beta-D-ribosyl)anthranilate ketol-isomerase (r_0832_2_fwd)
   N-(5-phospho-beta-D-ribosyl)anthranilate -> 1-(2-carboxyphenylamino)-1-deoxy-D-ribulose 5-phosphate  (cytoplasm)
   Genes: KLMA_30029

2664. N-(5-Phospho-beta-D-ribosyl)anthranilate ketol-isomerase (r_0832_2_rvs)
   1-(2-carboxyphenylamino)-1-deoxy-D-ribulose 5-phosphate -> N-(5-phospho-beta-D-ribosyl)anthranilate  (cytoplasm)
   Genes: KLMA_30029

2665. Inosine 5'-monophosphate phosphohydrolase (r_0469_2)
   H2O + IMP -> phosphate + inosine  (cytoplasm)
   Genes: KLMA_30679

2666. IMP 1,2-hydrolase (decyclizing) (r_0470_fwd)
   H2O + IMP -> phosphoribosyl-formamido-carboxamide  (cytoplasm)
   Genes: KLMA_40081

2667. IMP:NAD+ oxidoreductase (r_0471_fwd)
   H2O + NAD + IMP -> H+ + NADH + xanthosine-5-phosphate  (cytoplasm)
   Genes: KLMA_50183

2668. IMP:NAD+ oxidoreductase (r_0471_rvs)
   H+ + NADH + xanthosine-5-phosphate -> H2O + NAD + IMP  (cytoplasm)
   Genes: KLMA_50183

2669. IMP:diphosphate phospho-D-ribosyltransferase (r_0472_1)
   diphosphate + IMP -> PRPP + hypoxanthine  (cytoplasm)
   Genes: KLMA_10294

2670. IMP:diphosphate phospho-D-ribosyltransferase (r_0472_2)
   diphosphate + IMP -> PRPP + hypoxanthine  (cytoplasm)
   Genes: KLMA_40502

2671. Xanthosine-5'-phosphate:ammonia ligase (AMP-forming) (r_0476)
   ATP + ammonium + xanthosine-5-phosphate -> 2 H+ + AMP + diphosphate + GMP  (cytoplasm)
   Genes: KLMA_10317

2672. Guanosine 5'-monophosphate phosphohydrolase (r_0474_2)
   H2O + GMP -> phosphate + guanosine  (cytoplasm)
   Genes: KLMA_30679

2673. GMP:diphosphate 5-phospho-alpha-D-ribosyltransferase (r_0475_1)
   diphosphate + GMP -> PRPP + guanine  (cytoplasm)
   Genes: KLMA_40587

2674. GMP:diphosphate 5-phospho-alpha-D-ribosyltransferase (r_0475_2)
   diphosphate + GMP -> PRPP + guanine  (cytoplasm)
   Genes: KLMA_10294

2675. GMP:diphosphate 5-phospho-alpha-D-ribosyltransferase (r_0475_3)
   diphosphate + GMP -> PRPP + guanine  (cytoplasm)
   Genes: KLMA_40502

2676. XMP:pyrophosphate phosphoribosyltransferase (r_0493_1)
   diphosphate + xanthosine-5-phosphate -> PRPP + 9H-xanthine  (cytoplasm)
   Genes: KLMA_10294

2677. XMP:pyrophosphate phosphoribosyltransferase (r_0493_2)
   diphosphate + xanthosine-5-phosphate -> PRPP + 9H-xanthine  (cytoplasm)
   Genes: KLMA_40502

2678. Xanthosine 5'-phosphate phosphohydrolase (r_0500_1)
   H2O + xanthosine-5-phosphate -> phosphate + xanthosine  (cytoplasm)
   Genes: KLMA_30643

2679. Xanthosine:orthophosphate ribosyltransferase (r_0495)
   phosphate + xanthosine -> alpha-D-ribose 1-phosphate + 9H-xanthine  (cytoplasm)
   Genes: KLMA_70249

2680. Xanthosine 5'-phosphate phosphohydrolase (r_0500_2)
   H2O + xanthosine-5-phosphate -> phosphate + xanthosine  (cytoplasm)
   Genes: KLMA_30679

2681. Fructose 1-6-biphosphate conversions (beta-D-Fructose1,6-phosphate=>Fructose1,6-phosphate) (r_1114)
   4 H+ + beta-D-fructose 1,6-bisphosphate -> D-fructose 1,6-bisphosphate  (cytoplasm)

2682. G00011[c]+4 H2O[c]<=>4 D-mannose[c]+G00012[c] (r_0882_fwd)
   4 H2O + G00011 -> 4 D-mannose + G00012  (cytoplasm)
   Genes: KLMA_40509

2683. ATP:D-mannose 6-phosphotransferase (r_0084)
   H+ + ATP + D-mannose -> ADP + D-mannose 6-phosphate  (cytoplasm)
   Genes: KLMA_60412

2684. G00011[c]+4 H2O[c]<=>4 D-mannose[c]+G00012[c] (r_0882_rvs)
   4 D-mannose + G00012 -> 4 H2O + G00011  (cytoplasm)
   Genes: KLMA_40509

2685. alpha 1,2-mannosyloligosaccharide alpha-D-mannohydrolase (r_0899_fwd)
   H2O + G00011 -> D-mannose + G10694  (cytoplasm)
   Genes: KLMA_40509

2686. alpha 1,2-mannosyloligosaccharide alpha-D-mannohydrolase (r_0899_rvs)
   D-mannose + G10694 -> H2O + G00011  (cytoplasm)
   Genes: KLMA_40509

2687. G10614[c]+G10694[c]<=>G01813[c]+G10620[c] (r_0898_1_fwd)
   G10614 + G10694 -> G10620 + G01813  (cytoplasm)
   Genes: KLMA_30031

2688. G10614[c]+G10694[c]<=>G01813[c]+G10620[c] (r_0898_1_rvs)
   G10620 + G01813 -> G10614 + G10694  (cytoplasm)
   Genes: KLMA_30031

2689. G10614[c]+G10694[c]<=>G01813[c]+G10620[c] (r_0898_2_fwd)
   G10614 + G10694 -> G10620 + G01813  (cytoplasm)
   Genes: KLMA_40267

2690. G10614[c]+G10694[c]<=>G01813[c]+G10620[c] (r_0898_2_rvs)
   G10620 + G01813 -> G10614 + G10694  (cytoplasm)
   Genes: KLMA_40267

2691. G10614[c]+G10842[c]<=>G10620[c]+G10843[c] (r_0900_1_fwd)
   G10614 + G10842 -> G10620 + G10843  (cytoplasm)
   Genes: KLMA_80063

2692. G10614[c]+G10842[c]<=>G10620[c]+G10843[c] (r_0900_1_rvs)
   G10620 + G10843 -> G10614 + G10842  (cytoplasm)
   Genes: KLMA_80063

2693. G10614[c]+G10842[c]<=>G10620[c]+G10843[c] (r_0900_2_fwd)
   G10614 + G10842 -> G10620 + G10843  (cytoplasm)
   Genes: KLMA_80064

2694. G10614[c]+G10842[c]<=>G10620[c]+G10843[c] (r_0900_2_rvs)
   G10620 + G10843 -> G10614 + G10842  (cytoplasm)
   Genes: KLMA_80064

2695. G10614[c]+G10842[c]<=>G10620[c]+G10843[c] (r_0900_3_fwd)
   G10614 + G10842 -> G10620 + G10843  (cytoplasm)
   Genes: KLMA_50368

2696. G10614[c]+G10842[c]<=>G10620[c]+G10843[c] (r_0900_3_rvs)
   G10620 + G10843 -> G10614 + G10842  (cytoplasm)
   Genes: KLMA_50368

2697. G10614[c]+G10843[c]<=>G10620[c]+G11055[c] (r_0901_1_fwd)
   G10614 + G10843 -> G10620 + G11055  (cytoplasm)
   Genes: KLMA_80063

2698. G10614[c]+G10843[c]<=>G10620[c]+G11055[c] (r_0901_1_rvs)
   G10620 + G11055 -> G10614 + G10843  (cytoplasm)
   Genes: KLMA_80063

2699. G10614[c]+G10843[c]<=>G10620[c]+G11055[c] (r_0901_2_fwd)
   G10614 + G10843 -> G10620 + G11055  (cytoplasm)
   Genes: KLMA_80064

2700. G10614[c]+G10843[c]<=>G10620[c]+G11055[c] (r_0901_2_rvs)
   G10620 + G11055 -> G10614 + G10843  (cytoplasm)
   Genes: KLMA_80064

2701. G10614[c]+G10843[c]<=>G10620[c]+G11055[c] (r_0901_3_fwd)
   G10614 + G10843 -> G10620 + G11055  (cytoplasm)
   Genes: KLMA_50368

2702. G10614[c]+G10843[c]<=>G10620[c]+G11055[c] (r_0901_3_rvs)
   G10620 + G11055 -> G10614 + G10843  (cytoplasm)
   Genes: KLMA_50368

2703. G10614[c]+mannan[c]<=>G10620[c]+G10737[c] (r_0902_2_fwd)
   mannan + G10614 -> G10620 + G10737  (cytoplasm)
   Genes: KLMA_80225

2704. G10614[c]+mannan[c]<=>G10620[c]+G10737[c] (r_0902_1_rvs)
   G10620 + G10737 -> mannan + G10614  (cytoplasm)
   Genes: KLMA_70427

2705. G10614[c]+mannan[c]<=>G10620[c]+G10737[c] (r_0902_3_fwd)
   mannan + G10614 -> G10620 + G10737  (cytoplasm)
   Genes: KLMA_30349

2706. G10614[c]+mannan[c]<=>G10620[c]+G10737[c] (r_0902_2_rvs)
   G10620 + G10737 -> mannan + G10614  (cytoplasm)
   Genes: KLMA_80225

2707. G10614[c]+G10737[c]<=>G10620[c]+G10842[c] (r_0903_1_fwd)
   G10614 + G10737 -> G10620 + G10842  (cytoplasm)
   Genes: KLMA_70427

2708. G10614[c]+mannan[c]<=>G10620[c]+G10737[c] (r_0902_3_rvs)
   G10620 + G10737 -> mannan + G10614  (cytoplasm)
   Genes: KLMA_30349

2709. G10614[c]+G10737[c]<=>G10620[c]+G10842[c] (r_0903_2_fwd)
   G10614 + G10737 -> G10620 + G10842  (cytoplasm)
   Genes: KLMA_80225

2710. G10614[c]+G10737[c]<=>G10620[c]+G10842[c] (r_0903_1_rvs)
   G10620 + G10842 -> G10614 + G10737  (cytoplasm)
   Genes: KLMA_70427

2711. G10614[c]+G10737[c]<=>G10620[c]+G10842[c] (r_0903_3_fwd)
   G10614 + G10737 -> G10620 + G10842  (cytoplasm)
   Genes: KLMA_30349

2712. G10614[c]+G10737[c]<=>G10620[c]+G10842[c] (r_0903_2_rvs)
   G10620 + G10842 -> G10614 + G10737  (cytoplasm)
   Genes: KLMA_80225

2713. G10614[c]+G10737[c]<=>G10620[c]+G10842[c] (r_0903_3_rvs)
   G10620 + G10842 -> G10614 + G10737  (cytoplasm)
   Genes: KLMA_30349

2714. N-Acetyl-D-glucosamine 1-phosphate 1,6-phosphomutase (r_0119_rvs)
   N-acetyl-alpha-D-glucosamine 1-phosphate -> 2 H+ + N-acetyl-D-glucosamine 6-phosphate  (cytoplasm)
   Genes: KLMA_80026

2715. Orotidine-5'-phosphate:diphosphate phospho-alpha-D-ribosyl-transferase (r_0555_2_fwd)
   diphosphate + orotidine 5-(dihydrogen phosphate) -> PRPP + orotate  (cytoplasm)
   Genes: KLMA_10587

2716. GTP:uridine 5'-phosphotransferase (r_0542_1)
   GTP + uridine -> 2 H+ + GDP + UMP  (cytoplasm)
   Genes: KLMA_50229

2717. GTP:uridine 5'-phosphotransferase (r_0542_2)
   GTP + uridine -> 2 H+ + GDP + UMP  (cytoplasm)
   Genes: KLMA_60464

2718. ITP:uridine 5'-phosphotransferase (r_0543_1)
   ITP + uridine -> H+ + IDP + UMP  (cytoplasm)
   Genes: KLMA_50229

2719. IDP phosphohydrolase (r_0465_1)
   H2O + IDP -> H+ + phosphate + IMP  (cytoplasm)
   Genes: KLMA_30281

2720. IDP phosphohydrolase (r_0465_2)
   H2O + IDP -> H+ + phosphate + IMP  (cytoplasm)
   Genes: KLMA_50381

2721. ITP:uridine 5'-phosphotransferase (r_0543_2)
   ITP + uridine -> H+ + IDP + UMP  (cytoplasm)
   Genes: KLMA_60464

2722. Uridine ribohydrolase (r_0545)
   H2O + uridine -> D-ribose + uracil  (cytoplasm)
   Genes: KLMA_10297

2723. 2-deoxy-D-ribose 5-phosphate[c]+ADP[c]=>2-deoxy-D-ribose[c]+ATP[c] (r_0069)
   H+ + ADP + 2-deoxy-D-ribose 5-phosphate -> ATP + 2-deoxy-D-ribose  (cytoplasm)
   Genes: KLMA_10157

2724. L-Arabitol:NADP+ 1-oxidoreductase (r_0076_1)
   H+ + NADPH + L-arabinose -> NADP(+) + L-arabinitol  (cytoplasm)
   Genes: KLMA_30577

2725. L-Arabitol:NADP+ 1-oxidoreductase (r_0076_2)
   H+ + NADPH + L-arabinose -> NADP(+) + L-arabinitol  (cytoplasm)
   Genes: KLMA_40310

2726. Lactose galactohydrolase (r_0095)
   H2O + lactose -> alpha-D-glucose + D-galactose  (cytoplasm)
   Genes: KLMA_30009

2727. ATP:D-galactose 1-phosphotransferase (r_0094)
   ATP + D-galactose -> H+ + ADP + alpha-D-galactose 1-phosphate  (cytoplasm)
   Genes: KLMA_20333

2728. Raffinose fructohydrolase (r_0096)
   H2O + raffinose -> D-fructose + melibiose  (extracellular)
   Genes: KLMA_10518

2729. ATP:D-tagatose-6-phosphate 1-phosphotransferase (r_0097)
   ATP + D-tagatose 6-phosphate -> H+ + ADP + D-tagatose 1,6-bisphosphate  (cytoplasm)
   Genes: KLMA_60461 and KLMA_10341

2730. inulin uptake (kestose hydrolysis) (r_0098)
   2 H2O + inulin -> alpha-D-glucose + 2 beta-D-fructose  (extracellular)
   Genes: KLMA_10518

2731. myo-Inositol:oxygen oxidoreductase (r_0101)
   oxygen + myo-inositol -> H2O + D-glucuronate  (cytoplasm)
   Genes: KLMA_20050

2732. cellobiose glucohydrolase (r_0103)
   H2O + cellobiose -> 2 beta-D-glucose  (cytoplasm)
   Genes: KLMA_30011

2733. cellobiose glucohydrolase (r_0104)
   H2O + cellobiose -> 2 D-glucose  (cytoplasm)
   Genes: KLMA_30011

2734. sucrose alpha-glucohydrolase (r_0105)
   H2O + sucrose -> alpha-D-glucose + beta-D-fructose  (extracellular)
   Genes: KLMA_10518

2735. ATP:D-fructose 6-phosphotransferase (r_0108)
   ATP + beta-D-fructose -> H+ + ADP + beta-D-fructose 6-phosphate  (cytoplasm)
   Genes: KLMA_60412

2736. ATP:D-glucosamine 6-phosphotransferase (r_0117)
   H+ + ATP + D-glucosamine -> ADP + alpha-D-glucosamine 6-phosphate  (cytoplasm)
   Genes: KLMA_60412

2737. hydrogen-peroxide:hydrogen-peroxide oxidoreductase (r_0134_1)
   2 hydrogen peroxide -> 2 H2O + oxygen  (cytoplasm)
   Genes: KLMA_60401

2738. hydrogen-peroxide:hydrogen-peroxide oxidoreductase (r_0134_2)
   2 hydrogen peroxide -> 2 H2O + oxygen  (cytoplasm)
   Genes: KLMA_50419

2739. isocitrate glyoxylate-lyase (succinate-forming) (r_0135)
   isocitrate -> glyoxylate + succinate  (cytoplasm)
   Genes: KLMA_70179

2740. 2-Hydroxybutane-1,2,3-tricarboxylate hydro-lyase (r_0140)
   3 H+ + 2-methylcitrate -> H2O + (Z)-but-2-ene-1,2,3-tricarboxylate  (mitochondrion)
   Genes: KLMA_70443

2741. D-myo-Inositol-1,3-bisphosphate 3-phosphohydrolase (r_0147_1)
   H2O + D-myo-inositol 1,3-bisphosphate -> phosphate + 1D-myo-inositol 1-phosphate  (cytoplasm)
   Genes: KLMA_30028

2742. D-myo-Inositol-1,3-bisphosphate 3-phosphohydrolase (r_0147_2)
   H2O + D-myo-inositol 1,3-bisphosphate -> phosphate + 1D-myo-inositol 1-phosphate  (cytoplasm)
   Genes: KLMA_70102

2743. ATP:1D-myo-inositol 1,3,4,5,6-pentakisphosphate 2-phosphotransferase (r_0155)
   H+ + ADP + myo-inositol hexakisphosphate -> ATP + myo-inositol 1,3,4,5,6-pentakisphosphate  (cytoplasm)
   Genes: KLMA_70370

2744. methanol:hydrogen-peroxide oxidoreductase (r_0163_1)
   hydrogen peroxide + methanol -> 2 H2O + formaldehyde  (cytoplasm)
   Genes: KLMA_60401

2745. methanol:hydrogen-peroxide oxidoreductase (r_0163_2)
   hydrogen peroxide + methanol -> 2 H2O + formaldehyde  (cytoplasm)
   Genes: KLMA_50419

2746. Butanoyl-CoA:oxygen 2-oxidoreductase (r_0179_1)
   H+ + butanoyl-CoA + FAD -> crotonoyl-CoA + FADH2  (cytoplasm)
   Genes: KLMA_60029

2747. Butanoyl-CoA:oxygen 2-oxidoreductase (r_0179_2)
   H+ + butanoyl-CoA + FAD -> crotonoyl-CoA + FADH2  (cytoplasm)
   Genes: KLMA_20263

2748. (2E)-octadecenoyl-[acp][m]+H+[m]+NADH[m]=>NAD[m]+octadecanoyl-[acp][m] (r_0264)
   H+ + NADH + (2E)-octadecenoyl-[acp] -> NAD + octadecanoyl-[acp]  (mitochondrion)
   Genes: KLMA_40526

2749. H2O[m]+octadecanoyl-[acp][m]=>ACP1[m]+stearate[m] (r_0271)
   H2O + octadecanoyl-[acp] -> H+ + ACP1 + stearate  (mitochondrion)
   Genes: KLMA_40526

2750. Stearoyl-CoA hydrolase (r_0429_rvs)
   H+ + CoA + stearate -> H2O + stearoyl-CoA  (mitochondrion)
   Genes: KLMA_60086

2751. steroyl-CoA,hydrogen-donor:oxygen oxidoreductase (r_0423_1)
   2 H+ + 2 ferrocytochrome b5 + oxygen + stearoyl-CoA -> 2 H2O + 2 ferricytochrome b5 + oleoyl-CoA  (mitochondrion)
   Genes: KLMA_10244

2752. Oleoyl-CoA hydrolase (r_0431_fwd)
   H2O + oleoyl-CoA -> H+ + CoA + oleate  (mitochondrion)
   Genes: KLMA_60086

2753. Oleoyl-CoA hydrolase (r_0431_rvs)
   H+ + CoA + oleate -> H2O + oleoyl-CoA  (mitochondrion)
   Genes: KLMA_60086

2754. H+[m]+NADH[m]+oleoyl-CoA[m]+oxygen[m]<=>2 H2O[m]+linoleoyl-CoA[m]+NAD[m] (r_0439)
   H+ + NADH + oxygen + oleoyl-CoA <-> 2 H2O + NAD + linoleoyl-CoA  (mitochondrion)

2755. Linoleoyl-CoA hydrolase (r_0432)
   H2O + linoleoyl-CoA -> H+ + CoA + linoleate  (mitochondrion)
   Genes: KLMA_60086

2756. dihydroceramide[m]+2 ferrocytochrome b5[m]+2 H+[m]+oxygen[m]<=>2 ferricytochrome b5[m]+2 H2O[m]+N-acylsphingosine[m] (r_0392_rvs)
   2 H2O + 2 ferricytochrome b5 + N-acylsphingosine -> 2 H+ + 2 ferrocytochrome b5 + oxygen + dihydroceramide  (mitochondrion)
   Genes: KLMA_40111

2757. dihydroceramide[m]+2 ferrocytochrome b5[m]+2 H+[m]+oxygen[m]<=>2 ferricytochrome b5[m]+2 H2O[m]+N-acylsphingosine[m] (r_0392_fwd)
   2 H+ + 2 ferrocytochrome b5 + oxygen + dihydroceramide -> 2 H2O + 2 ferricytochrome b5 + N-acylsphingosine  (mitochondrion)
   Genes: KLMA_40111

2758. steroyl-CoA,hydrogen-donor:oxygen oxidoreductase (r_0423_2)
   2 H+ + 2 ferrocytochrome b5 + oxygen + stearoyl-CoA -> 2 H2O + 2 ferricytochrome b5 + oleoyl-CoA  (mitochondrion)
   Genes: KLMA_30418

2759. Stearoyl-CoA hydrolase (r_0429_fwd)
   H2O + stearoyl-CoA -> H+ + CoA + stearate  (mitochondrion)
   Genes: KLMA_60086

2760. H2O[m]+hexadecenoyl-[acp][m]=>ACP1[m]+palmitoleate[m] (r_0269)
   H2O + hexadecenoyl-[acp] -> H+ + ACP1 + palmitoleate  (mitochondrion)
   Genes: KLMA_40526

2761. fecosterol[r]=>episterol[r] (r_0324)
   fecosterol[endoplasmic reticulum] -> episterol[endoplasmic reticulum]
   Genes: KLMA_60457

2762. episterol[r]+NADP(+)[r]=>5,7,24(28)-ergostatrienol[r]+H+[r]+NADPH[r] (r_0325)
   NADP(+)[endoplasmic reticulum] + episterol[endoplasmic reticulum] -> H+[endoplasmic reticulum] + NADPH[endoplasmic reticulum] + 5,7,24(28)-ergostatrienol[endoplasmic reticulum]
   Genes: KLMA_20308

2763. ergosterol:NADP+ D24(241)-oxidoreductase (r_0321)
   ergosta-5,7,22,24(28)-tetraen-3beta-ol[endoplasmic reticulum] + H+[endoplasmic reticulum] + NADPH[endoplasmic reticulum] -> ergosterol[endoplasmic reticulum] + NADP(+)[endoplasmic reticulum]
   Genes: KLMA_40436

2764. 5,7,24(28)-ergostatrienol[r]+NADP(+)[r]=>ergosta-5,7,22,24(28)-tetraen-3beta-ol[r]+H+[r]+NADPH[r] (r_0326)
   NADP(+)[endoplasmic reticulum] + 5,7,24(28)-ergostatrienol[endoplasmic reticulum] -> ergosta-5,7,22,24(28)-tetraen-3beta-ol[endoplasmic reticulum] + H+[endoplasmic reticulum] + NADPH[endoplasmic reticulum]
   Genes: KLMA_60417

2765. 17beta-Hydroxyandrostan-3-one:(acceptor) delta4-oxidoreductase (r_0333)
   H+[endoplasmic reticulum] + NADPH[endoplasmic reticulum] + testosterone[endoplasmic reticulum] -> NADP(+)[endoplasmic reticulum] + dihydrotestosterone[endoplasmic reticulum]
   Genes: KLMA_70185

2766. 3-Oxo-5alpha-steroid:(acceptor) delta4-oxidoreductase (r_0334)
   H+[endoplasmic reticulum] + NADPH[endoplasmic reticulum] + androstenedione[endoplasmic reticulum] -> NADP(+)[endoplasmic reticulum] + 5alpha-androstane-3,17-dione[endoplasmic reticulum]
   Genes: KLMA_70185

2767. 3alpha,7alpha-dihydroxy-5beta-cholestanate:CoA ligase (AMP-forming) (r_0330)
   ATP + CoA + 3alpha,7alpha-dihydroxy-5beta-cholestanate -> AMP + diphosphate + (25R)-3alpha,7alpha-dihydroxy-5beta-cholestanoyl-CoA  (cytoplasm)
   Genes: KLMA_50235

2768. Phospholipid:1,2-diacyl-sn-glycerol O-acyltransferase (r_0338)
   1,2-diacyl-sn-glycerol + phospholipid -> lysophospholipid + triglyceride  (mitochondrion)
   Genes: KLMA_60455

2769. Phospholipid:1,2-diacyl-sn-glycerol O-acyltransferase (r_0339)
   1,2-diacyl-sn-glycerol[endoplasmic reticulum] + phospholipid[endoplasmic reticulum] -> lysophospholipid[endoplasmic reticulum] + triglyceride[endoplasmic reticulum]
   Genes: KLMA_60455